Lysine biosynthesis in Campylobacter jejuni subsp. jejuni 00-2425
Subsystem of 1357994.3 (emmamglass/PATHGENN), a genome-scale metabolic model of Campylobacter jejuni subsp. jejuni 00-2425. It holds 11 reactions and 12 genes.
The model file names no subsystems; reactions are grouped by the subsystem or pathway that their identifiers have in BiGG, VMH, KEGG or MetaCyc, so a group may be only a fragment of its pathway.
The model names genes by KEGG entries, such as cjej:N564_00212. These are probably homologs, not this organism's own genes.

1. N6-(L-1,3-Dicarboxypropyl)-L-Lysine:Nad+ Oxidoreductase (L-Lysine-Forming), EC 1.5.1.7
   Saccharopine + H2O + NAD ⇌ L-Lysine + NADH + 2-Oxoglutarate + H+  (cytosol)
   Genes: cje:Cj0172c

2. N-Succinyl-L-2,6-Diaminoheptanedioate:2-Oxoglutarate Amino-Transferase, EC 2.6.1.17
   2-Oxoglutarate + N-Succinyl-L-2,6-diaminopimelate ⇌ N-Succinyl-L-2-amino-6-oxopimelate + L-Glutamate  (cytosol)
   Genes: cjej:N564_00212

3. Succinyl-Coa:2,3,4,5-Tetrahydropyridine-2,6-Dicarboxylate N-Succinyltransferase, EC 2.3.1.117
   tetrahydrodipicolinate + H2O + Succinyl-CoA ⇌ N-Succinyl-L-2-amino-6-oxopimelate + CoA  (cytosol)
   Genes: cje:Cj1605c

4. Ll-Dap Aminotransferase, EC 2.6.1.83
   2-Oxoglutarate + LL-2,6-Diaminopimelate → H2O + L-Glutamate + H+ + tetrahydrodipicolinate  (cytosol)
   Genes: tid:Thein_0755

5. (S)-2,3,4,5-tetrahydropyridine-2,6-dicarboxylate:NAD(P)+ oxidoreductase, EC 1.3.1.26
   NAD + tetrahydrodipicolinate ⇌ Dihydrodipicolinate + NADH + H+  (cytosol)
   Genes: cje:Cj0197c

6. (S)-2,3,4,5-tetrahydropyridine-2,6-dicarboxylate:NAD(P)+ oxidoreductase, EC 1.3.1.26
   NADP + tetrahydrodipicolinate ⇌ NADPH + H+ + Dihydrodipicolinate  (cytosol)
   Genes: cje:Cj0197c

7. N-Succinyl-LL-2,6-diaminoheptanedioate amidohydrolase, EC 3.5.1.18
   N-Succinyl-L-2,6-diaminopimelate + H2O ⇌ Succinate + LL-2,6-Diaminopimelate  (cytosol)
   Genes: cje:Cj1048c

8. DAPE, EC 5.1.1.7
   LL-2,6-Diaminopimelate ⇌ meso-2,6-Diaminopimelate  (cytosol)
   Genes: cje:Cj1531

9. DAP-decarboxylase, EC 4.1.1.20
   H+ + meso-2,6-Diaminopimelate → CO2 + L-Lysine  (cytosol)
   Genes: cje:Cj0314

10. Udp-N-Acetylmuramoyl-L-Alanyl-D-Glutamate:(L)-Meso-2,6-Diaminoheptanedioate Gamma-Ligase (Adp-Forming), EC 6.3.2.13
   ATP + meso-2,6-Diaminopimelate + UDP-N-acetylmuramoyl-L-alanyl-D-glutamate → UDP-N-acetylmuramoyl-L-alanyl-D-gamma-glutamyl-meso-2-6-diaminopimelate + ADP + Phosphate + H+  (cytosol)
   Genes: cje:Cj1641

11. UDP-N-acetylmuramoyl-L-alanyl-D-glutamyl-meso-2,6-diaminopimeloyl-D-alanyl-D-alanine synthetase, EC 6.3.2.10, 6.3.2.15
   Ala-Ala + UDP-N-acetylmuramoyl-L-alanyl-D-gamma-glutamyl-meso-2-6-diaminopimelate + ATP ⇌ ADP + Phosphate + H+ + UDP-N-acetylmuramoyl-L-alanyl-D-glutamyl-6-carboxy-L-lysyl-D-alanyl- D-alanine  (cytosol)
   Genes: hmo:HM1_1592 or kim:G3T16_04170 or cje:Cj0795c

Genes: cje:Cj0172c, hmo:HM1_1592, kim:G3T16_04170, cje:Cj0795c, cje:Cj1531, cje:Cj1048c, cje:Cj0314, cjej:N564_00212, cje:Cj1605c, tid:Thein_0755, cje:Cj0197c, cje:Cj1641